Transport, nuclear in Homo sapiens
Subsystem of genericHuman (SysBioChalmers/LiverCellMetabolismSimulation), a genome-scale metabolic model of Homo sapiens. It holds 75 reactions and 80 genes.

reaction | equation | compartment | EC | gene rule | PMID
HMR_9017 | NADPH [cytosol] -> NADPH [nucleus] | several | - | - | -
HMR 0984 | arachidonate [cytosol] <-> arachidonate [nucleus] | several | - | - | -
HMR_1089 | leukotriene E4 [cytosol] <-> leukotriene E4 [nucleus] | several | - | - | -
HMR_1090 | acetyl-CoA [cytosol] <-> acetyl-CoA [nucleus] | several | - | - | -
HMR_1094 | leukotriene A4 [cytosol] <-> leukotriene A4 [nucleus] | several | - | - | -
HMR 1095 | H+ [cytosol] <-> H+ [nucleus] | several | - | - | -
HMR_2564 | EPA [cytosol] <-> EPA [nucleus] | several | - | - | -
Prostaglandin-Endoperoxide Synthase | EPA + H+ + NADPH + O2 -> (18R)-HEPE + H2O + NADP+ | cytosol | 1.14.99.1 | PTGS2 or PTGS1 | -
HMR_4274 | deamido-NAD [cytosol] <-> deamido-NAD [nucleus] | several | - | - | -
HMR_4275 | nicotinate ribonucleotide [cytosol] <-> nicotinate ribonucleotide [nucleus] | several | - | - | -
HMR_4277 | NH3 [cytosol] <-> NH3 [nucleus] | several | - | - | -
HMR_4535 | CMP-N-acetylneuraminate [cytosol] <-> CMP-N-acetylneuraminate [nucleus] | several | - | SLC35A1 | -
HMR_4538 | 4alpha-hydroxytetrahydrobiopterin [cytosol] <-> 4alpha-hydroxytetrahydrobiopterin [nucleus] | several | - | - | -
HMR_4893 | H2O [cytosol] <-> H2O [nucleus] | several | - | - | -
HMR_4904 | O2 [cytosol] <-> O2 [nucleus] | several | - | - | -
HMR_4916 | CoA [cytosol] <-> CoA [nucleus] | several | - | - | -
HMR_5422 | PPi [cytosol] <-> PPi [nucleus] | several | - | - | -
HMR_5423 | CTP [cytosol] <-> CTP [nucleus] | several | - | - | -
HMR_5424 | N-acetylneuraminate [cytosol] <-> N-acetylneuraminate [nucleus] | several | - | - | -
HMR 6617 | thioredoxin [cytosol] <-> thioredoxin [nucleus] | several | - | - | -
HMR 6619 | oxidized thioredoxin [cytosol] <-> oxidized thioredoxin [nucleus] | several | - | - | -
HMR_7653 | 5-pp-inspP5 [cytosol] <-> 5-pp-inspP5 [nucleus] | several | - | - | -
HMR_7664 | biocytin [cytosol] <-> biocytin [nucleus] | several | - | - | -
HMR_7665 | biotin [cytosol] <-> biotin [nucleus] | several | - | - | -
HMR_7712 | AMP [cytosol] <-> AMP [nucleus] | several | - | - | -
HMR_7763 | H2O2 [cytosol] <-> H2O2 [nucleus] | several | - | - | -
HMR_7764 | Pi [cytosol] <-> Pi [nucleus] | several | - | - | -
HMR_7765 | SAM [cytosol] <-> SAM [nucleus] | several | - | - | -
HMR_7767 | SAH [cytosol] <-> SAH [nucleus] | several | - | - | -
HMR_7773 | NAD+ [cytosol] <-> NAD+ [nucleus] | several | - | - | -
HMR_7786 | ATP [cytosol] <-> ATP [nucleus] | several | - | - | -
HMR_7792 | GTP [cytosol] <-> GTP [nucleus] | several | - | - | -
HMR_7795 | ITP [cytosol] <-> ITP [nucleus] | several | - | - | -
HMR_7796 | UTP [cytosol] <-> UTP [nucleus] | several | - | NUP160 or NUP133 or NUP37 or NUP50 or NUP188 or NUP93 or NUP88 or NUP98 or NUP107 or NUP155 or NUP43 or NUP153 or NUP85 or NUP214 or NUP210 or NUP42 or NUP54 or NUP58 or NUP210L or RANBP2 or NUP205 or NUP35 or ENSG00000182909 or NUP62CL or NUP62 | -
HMR_7855 | dITP [cytosol] <-> dITP [nucleus] | several | - | - | -
HMR_7856 | dTDP [cytosol] <-> dTDP [nucleus] | several | - | - | -
HMR_7857 | dTTP [cytosol] <-> dTTP [nucleus] | several | - | - | -
HMR_7858 | dUDP [cytosol] <-> dUDP [nucleus] | several | - | - | -
HMR_7859 | dUMP [cytosol] <-> dUMP [nucleus] | several | - | - | -
HMR_7860 | dCTP [cytosol] <-> dCTP [nucleus] | several | - | - | -
HMR_7861 | dATP [cytosol] <-> dATP [nucleus] | several | - | - | -
HMR_7862 | dGTP [cytosol] <-> dGTP [nucleus] | several | - | - | -
HMR_7877 | dIDP [cytosol] <-> dIDP [nucleus] | several | - | - | -
HMR_8024 | [protein]-L-lysine [cytosol] <-> [protein]-L-lysine [nucleus] | several | - | - | -
HMR_8028 | [protein]-N6,N6,N6-trimethyl-L-lysine [nucleus] -> [protein]-N6,N6,N6-trimethyl-L-lysine [endoplasmic reticulum] | several | - | - | -
HMR_8082 | cGMP [cytosol] <-> cGMP [nucleus] | several | - | - | -
HMR_8361 | choline [cytosol] <-> choline [nucleus] | several | - | - | -
HMR_8363 | acetylcholine [cytosol] <-> acetylcholine [nucleus] | several | - | - | -
HMR_8412 | O2- [cytosol] <-> O2- [nucleus] | several | - | - | -
HMR_8447 | cytidine [cytosol] <-> cytidine [nucleus] | several | - | - | -
HMR 8476 | deoxycytidine [cytosol] <-> deoxycytidine [nucleus] | several | - | SLC29A1 or SLC29A2 | -
HMR_8639 | DNA [cytosol] <-> DNA [nucleus] | several | - | - | -
HMR_8789 | nicotinamide D-ribonucleotide [cytosol] <-> nicotinamide D-ribonucleotide [nucleus] | several | - | - | -
HMR_8828 | PI pool [cytosol] <-> PI pool [nucleus] | several | - | - | -
HMR_8837 | phosphatidylinositol-4,5-bisphosphate [cytosol] <-> phosphatidylinositol-4,5-bisphosphate [nucleus] | several | - | - | -
HMR_8838 | 1-phosphatidyl-1D-myo-inositol-4-phosphate [cytosol] <-> 1-phosphatidyl-1D-myo-inositol-4-phosphate [nucleus] | several | - | - | -
HMR_8839 | 1D-myo-inositol-1,3,4,5,6-pentakisphosphate [cytosol] <-> 1D-myo-inositol-1,3,4,5,6-pentakisphosphate [nucleus] | several | - | - | -
HMR_8840 | 1D-myo-inositol-1,3,4,6-tetrakisphosphate [cytosol] <-> 1D-myo-inositol-1,3,4,6-tetrakisphosphate [nucleus] | several | - | - | -
HMR_8841 | 1D-myo-inositol-1,4-bisphosphate [cytosol] <-> 1D-myo-inositol-1,4-bisphosphate [nucleus] | several | - | - | -
HMR_8842 | inositol-1-phosphate [cytosol] <-> inositol-1-phosphate [nucleus] | several | - | - | -
HMR_8843 | myo-inositol-hexakisphosphate [cytosol] <-> myo-inositol-hexakisphosphate [nucleus] | several | - | - | -
HMR_8844 | 1D-myo-inositol-bisdiphosphate-tetrakisphosphate [cytosol] <-> 1D-myo-inositol-bisdiphosphate-tetrakisphosphate [nucleus] | several | - | - | -
HMR_8845 | triphosphate [cytosol] <-> triphosphate [nucleus] | several | - | - | -
HMR_8862 | uridine [cytosol] <-> uridine [nucleus] | several | - | - | -
HMR_8868 | deoxyuridine [cytosol] <-> deoxyuridine [nucleus] | several | - | - | -
HMR_8871 | formate [cytosol] <-> formate [nucleus] | several | - | - | -
HMR_8894 | GMP [cytosol] <-> GMP [nucleus] | several | - | - | -
HMR_8909 | IDP [cytosol] <-> IDP [nucleus] | several | - | - | -
HMR_8918 | lysine [cytosol] <-> lysine [nucleus] | several | - | - | -
HMR_9673 | tetrahydrobiopterin [nucleus] <-> tetrahydrobiopterin [cytosol] | several | - | - | -
HMR 9674 | 1,2-diacylglycerol-LD-TAG pool [nucleus] -> 1,2-diacylglycerol-LD-TAG pool [cytosol] | several | - | - | -
HMR_8638 | se-adenosylselenomethionine [cytosol] <-> se-adenosylselenomethionine [nucleus] | several | - | - | -
HMR_8642 | se-adenosyl-L-selenohomocysteine [cytosol] <-> se-adenosyl-L-selenohomocysteine [nucleus] | several | - | - | -
HMR_0025 | activation-ppara [nucleus] -> activation-ppara [cytosol] | several | - | ME1 or TRIB3 or SULT2A1 or HMGCS1 or G0S2 or SLC27A1 or GLIPR1 or RGL1 or TNFRSF21 or TIAM2 or PLIN2 or NPAS2 or TXNRD1 | -
HMR_0030 | activation-ppara [cytosol] -> activation-ppara [nucleus] | several | - | PDK4 or ABCB4 or FAS or SREBF1 or SCD or PLTP or SULT2A1 or CBX1 or CPT1A or APOA5 or EHHADH or ACADM or APOA1 or SLC27A1 or ENSG00000132142 or HMGCS2 or FADS2 or CD36 or MTTP or PLIN2 or FADS1 or ACSL1 or UGT2B4 or CPT2 or APOA2 or ACOX1 or FABP1 or ABCA1 or PLIN1 or PEX11A or SLC27A4 or GPD1 or ANGPTL4 or FASN or LPL or CIDEA or PNPLA2 or DGAT1 or PDIA2 or CYP4A11 | -

Genes: ME1, TRIB3, SULT2A1, HMGCS1, G0S2, SLC27A1, GLIPR1, RGL1, TNFRSF21, TIAM2, PLIN2, NPAS2, TXNRD1, PDK4, ABCB4, FAS, SREBF1, SCD, PLTP, CBX1, CPT1A, APOA5, EHHADH, ACADM, APOA1, ENSG00000132142, HMGCS2, FADS2, CD36, MTTP, FADS1, ACSL1, UGT2B4, CPT2, APOA2, ACOX1, FABP1, ABCA1, PLIN1, PEX11A, SLC27A4, GPD1, ANGPTL4, FASN, LPL, CIDEA, PNPLA2, DGAT1, PDIA2, CYP4A11, PTGS2, PTGS1, SLC35A1, NUP160, NUP133, NUP37, NUP50, NUP188, NUP93, NUP88, NUP98, NUP107, NUP155, NUP43, NUP153, NUP85, NUP214, NUP210, NUP42, NUP54, NUP58, NUP210L, RANBP2, NUP205, NUP35, ENSG00000182909, NUP62CL, NUP62, SLC29A1, SLC29A2